Gut microbiome atlas model msp_2005: D-Glutamine and D-glutamate metabolism
Organism: Lachnospiraceae bacterium UBA4631 (metagenomic species pangenome msp_2005)
3 reactions.
The model file names no subsystems; reactions are grouped by the subsystem or pathway that their identifiers have in BiGG, VMH, KEGG or MetaCyc, so a group may be only a fragment of its pathway.

reaction | equation | compartment | EC | gene rule | PMID
L-Glutamate racemase | L-Glutamate ⇌ D-Glutamate | cytosol | 5.1.1.3 | - | -
UDP-N-acetylmuramoyl-L-alanine:D-glutamate ligase(ADP-forming) | ATP + D-Glutamate + UDP-N-acetylmuramoyl-L-alanine → ADP + Phosphate + H+ + UDP-N-acetylmuramoyl-L-alanyl-D-glutamate | cytosol | 6.3.2.9 | - | -
UDP-N-acetylmuramate:L-alanine ligase (ADP-forming) | ATP + L-Alanine + UDP-MurNAc → ADP + Phosphate + H+ + UDP-N-acetylmuramoyl-L-alanine | cytosol | 6.3.2.8 | - | -